GFM_MEintmetabat6647_SEED_model (celawson87/reverseEcology): Glycolysis / Gluconeogenesis
Organism: an organism or community that the file does not name
11 reactions and 14 genes.
The model file names no subsystems; reactions are grouped by the subsystem or pathway that their identifiers have in BiGG, VMH, KEGG or MetaCyc, so a group may be only a fragment of its pathway.

- 2-Phospho-D-glycerate ⇌ H2O + Phosphoenolpyruvate in the cytosol_0. 2-Phospho-D-glycerate hydro-lyase (EC 4.2.1.11), encoded by kb|g.236123.CDS.296.
- ATP + Pyruvate ⇌ Phosphoenolpyruvate + ADP in the cytosol_0. ATP:pyruvate O2-phosphotransferase (EC 2.7.1.40), encoded by kb|g.236123.CDS.287.
- L-Lactate + NAD ⇌ H+ + Pyruvate + NADH in the cytosol_0. (S)-Lactate:NAD+ oxidoreductase (EC 1.1.1.27), encoded by kb|g.236123.CDS.812.
- H+ + Pyruvate + TPP → 2-Hydroxyethyl-ThPP + CO2 in the cytosol_0. pyruvate:thiamin diphosphate acetaldehydetransferase (EC 2.2.1.6), encoded by (kb|g.236123.CDS.752 and kb|g.236123.CDS.751) or kb|g.236123.CDS.271.
- Lipoamide + 2-Hydroxyethyl-ThPP ⇌ S-Acetyldihydrolipoamide + TPP in the cytosol_0. 2-(alpha-Hydroxyethyl)thiamine diphosphate:lipoamide (EC 1.2.4.1), encoded by kb|g.236123.CDS.271.
- H+ + Oxaloacetate + GTP → CO2 + Phosphoenolpyruvate + GDP in the cytosol_0. GTP:oxaloacetate carboxy-lyase (transphosphorylating) (EC 4.1.1.32), encoded by kb|g.236123.CDS.187.
- Ethanol + NAD ⇌ H+ + NADH + Acetaldehyde in the cytosol_0. Ethanol:NAD+ oxidoreductase (EC 1.1.1.1), encoded by kb|g.236123.CDS.162.
- H2O + NAD + Acetaldehyde → 2 H+ + NADH + Acetate in the cytosol_0. Acetaldehyde:NAD+ oxidoreductase (EC 1.2.1.3), encoded by kb|g.236123.CDS.215 or kb|g.236123.CDS.35 or kb|g.236123.CDS.384.
- 2-Phospho-D-glycerate ⇌ 3-Phosphoglycerate in the cytosol_0. 2-Phospho-D-glycerate 2,3-phosphomutase (EC 5.4.2.4), encoded by kb|g.236123.CDS.893.
- H+ + ATP + 3-Phosphoglycerate ⇌ ADP + 1,3-Bisphospho-D-glycerate in the cytosol_0. ATP:3-phospho-D-glycerate 1-phosphotransferase (EC 2.7.2.3), encoded by kb|g.236123.CDS.359.
- Glyceraldehyde3-phosphate ⇌ Glycerone-phosphate in the cytosol_0. D-Glyceraldehyde-3-phosphate ketol-isomerase (EC 5.3.1.1), encoded by kb|g.236123.CDS.360.